Oxidative phosphorylation - Psychrobacillus sp. L3
KEGG pathway psyl00190
Organism: Psychrobacillus sp. L3 (Prokaryotes > Bacteria > Bacilli > Psychrobacillus)
The steps and any description are KEGG's general ones. This genome's genes are matched to them by orthology.
Only part of this genome's gene assignments is listed here.
Class: Metabolism > Energy metabolism

Genes:
- atpE (ACEPXD_03415): F-type H+-transporting ATPase subunit c [K02110]
- atpA (ACEPXD_03430): F-type H+/Na+-transporting ATPase subunit alpha [K02111; EC 7.1.2.2, 7.2.2.1]
- atpD (ACEPXD_03440): F-type H+/Na+-transporting ATPase subunit beta [K02112; EC 7.1.2.2, 7.2.2.1]
- ctaF (ACEPXD_05485): cytochrome c oxidase subunit IV [K02277; EC 7.1.1.9]
- qoxC (ACEPXD_02030): cytochrome aa3-600 menaquinol oxidase subunit III [K02828; EC 7.1.1.5]
- qcrB (ACEPXD_07435): quinol---cytochrome c reductase cytochrome b subunit, bacillus type [K03887; EC 7.1.1.8]

Modules complete in this genome:
- Cytochrome bc1 complex respiratory unit (M00151)
- Cytochrome c oxidase, prokaryotes (M00155)
- Cytochrome aa3-600 menaquinol oxidase (M00416)
